LPlantarum (Anna-cell/mimeco): L-ascorbate biosynthesis VI (engineered pathway)
Organism: an organism or community that the file does not name
3 reactions and 1 gene.

1. 2-dehydro-D-gluconate:NADP+ 2-oxidoreductase, EC 1.1.1.274
   NADP + 2-Dehydro-D-gluconate ⇌ H+ + NADPH + 2,5-diketo-D-gluconate  (cytosol)
   Genes: WP_003646372.1
   KEGG R05823; MetaNetX MNXR109861

2. 2-dehydro-L-idonate:NADP+ 5-oxidoreductase, EC 1.1.1.274
   H+ + NADPH + 2,5-diketo-D-gluconate ⇌ NADP + 2-Dehydro-L-gulonate  (cytosol)
   Genes: WP_003646372.1

3. 2-dehydro-L-idonate:NADP+ 5-oxidoreductase, EC 1.1.1.274
   NADP + 2-Dehydro-D-galactonate ⇌ H+ + NADPH + 2,5-diketo-D-gluconate  (cytosol)
   Genes: WP_003646372.1